SRR9222392.asm1 (Gibbons-Lab/2021_microbiome_course_data): Alanine, aspartate and glutamate metabolism
Organism: an organism or community that the file does not name
3 reactions and 2 genes.
The model file names no subsystems; reactions are grouped by the subsystem or pathway that their identifiers have in BiGG, VMH, KEGG or MetaCyc, so a group may be only a fragment of its pathway.

- 2-Oxoglutarate + Beta-Alanine <=> L-Glutamate + Malonate semialdehyde in the cytosol. 3-Aminopropanoate 2-oxoglutarate aminotransferase, encoded by k79_352_64.
- H+ + Malonate semialdehyde <=> Acetaldehyde + CO2 in the cytosol. MSADC, no gene assigned.
- L-Aspartate + H+ => L-Alanine + CO2 in the cytosol. Aspartate 4-decarboxylase (EC 4.1.1.12), encoded by k79_878_34. Rhea 12621, 12622; KEGG R00397; MetaNetX MNXR96078.

Genes: k79_352_64, k79_878_34